One subsystem of 1048264.3 (emmamglass/PATHGENN), a genome-scale metabolic model of Streptococcus pyogenes HKU QMH11M0907901: 3 reactions and 4 genes.
The model file names no subsystems; reactions are grouped by the subsystem or pathway that their identifiers have in BiGG, VMH, KEGG or MetaCyc, so a group may be only a fragment of its pathway.
The model names genes by KEGG entries, such as psuu:Psuf_007680. These are probably homologs, not this organism's own genes.

1. Rxnqt-4191.D, EC 3.1.3.-, 3.1.3.100, 3.1.3.2
   Thiamine phosphate + H2O → Thiamin + Phosphate + H+  (cytosol)
   Genes: psuu:Psuf_007680 or spi:MGAS10750_Spy0218 or strm:M444_22875

2. Thiamine Pyrophosphokinase, EC 2.7.6.2
   ATP + Thiamin ⇌ AMP + TPP + H+  (cytosol)
   Genes: spg:SpyM3_0193

3. Thiamin Diphosphate Phosphohydrolase, EC 3.6.1.15
   TPP + H2O ⇌ Phosphate + H+ + Thiamine phosphate  (cytosol)
   Genes: psuu:Psuf_007680 or spi:MGAS10750_Spy0218 or strm:M444_22875

Subsystem: Thiamine metabolism